Pyruvate metabolism in Lactobacillus crispatus
Subsystem of Lactobacillus crispatus strain UMNLC9 (Tjmoutinho/Lactobacillus), a genome-scale metabolic model of Lactobacillus crispatus. It holds 8 reactions and 8 genes.
The model file names no subsystems; reactions are grouped by the subsystem or pathway that their identifiers have in BiGG, VMH, KEGG or MetaCyc, so a group may be only a fragment of its pathway.

1. (R)-Lactate:ferricytochrome-c 2-oxidoreductase, EC 1.1.2.4
   2 Cytochrome c3+ + D-Lactate ⇌ Pyruvate + 2 H+ + 2 Cytochrome c2+  (cytosol)
   Genes: 47770__SBML_DOTHSBML_DOT__peg_._982

2. Pyruvate:oxygen 2-oxidoreductase (phosphorylating), EC 1.2.3.3
   O2 + Phosphate + Pyruvate + H+ → CO2 + H2O2 + Acetylphosphate  (cytosol)
   Genes: 47770__SBML_DOTHSBML_DOT__peg_._39

3. ATP:pyruvate,water phosphotransferase, EC 2.7.9.2
   H2O + ATP + Pyruvate → Phosphate + AMP + Phosphoenolpyruvate + 3 H+  (cytosol)
   Genes: 47770__SBML_DOTHSBML_DOT__peg_._878

4. phosphate:oxaloacetate carboxy-lyase (adding phosphate;phosphoenolpyruvate-forming), EC 4.1.1.31
   Phosphate + Oxaloacetate + H+ ⇌ H2O + CO2 + Phosphoenolpyruvate  (cytosol)
   Genes: 47770__SBML_DOTHSBML_DOT__peg_._87

5. (R)-Lactate:NAD+ oxidoreductase, EC 1.1.1.28
   NAD + D-Lactate ⇌ NADH + Pyruvate + H+  (cytosol)
   Genes: 47770__SBML_DOTHSBML_DOT__peg_._982 or 47770__SBML_DOTHSBML_DOT__peg_._982

6. (S)-Lactate:ferricytochrome-c 2-oxidoreductase, EC 1.1.2.3
   2 Cytochrome c3+ + L-Lactate ⇌ Pyruvate + 2 H+ + 2 Cytochrome c2+  (cytosol)
   Genes: 47770__SBML_DOTHSBML_DOT__peg_._1484 or 47770__SBML_DOTHSBML_DOT__peg_._1779 or 47770__SBML_DOTHSBML_DOT__peg_._1985

7. oxaloacetate carboxy-lyase (pyruvate-forming), EC 1.1.1.38, 1.1.1.40, 4.1.1.112
   Oxaloacetate + H+ → CO2 + Pyruvate  (cytosol)
   Genes: 47770__SBML_DOTHSBML_DOT__peg_._1704

8. Pyruvaldehyde:NAD+ oxidoreductase, EC 1.2.1.22, 1.2.1.23, 1.2.1.3
   H2O + NAD + 2-Oxopropanal → NADH + Pyruvate + 2 H+  (cytosol)